Cholesterol degradation in an organism or community that the file does not name
Subsystem of SRR9206447.asm1 (Gibbons-Lab/2021_microbiome_course_data), a genome-scale metabolic model of an organism or community that the file does not name. It holds 29 reactions and 2 genes.
The model file names no subsystems; reactions are grouped by the subsystem or pathway that their identifiers have in BiGG, VMH, KEGG or MetaCyc, so a group may be only a fragment of its pathway.

1. MNXR19104 (CHOL1)
   Chsterol c + NAD+ => Cholest-4-en-3-one + H+ + NADH  (cytosol)
   Genes: k141_119_24

2. MNXR19061 (CYP1)
   Cholest-4-en-3-one + NADH + O2 => H+ + H2O + 26-Hydroxycholest-4-en-3-one + NAD+  (cytosol)

3. CYP2
   26-Hydroxycholest-4-en-3-one + NAD+ => H+ + NADH + 26-Oxocholest-4-en-3-one  (cytosol)

4. CYP3
   H+ + NADH + O2 + 26-Oxocholest-4-en-3-one => 26-Carboxycholest-4-en-3-one + H2O + NAD+  (cytosol)

5. MNXR86378 (FADD17)
   ATP + 26-Carboxycholest-4-en-3-one + CoA + 3 H+ => ADP + CoA-cholest-4-en-3-one C8 side chain + Phosphate  (cytosol)

6. MNXR87732 (FADE281)
   CoA-cholest-4-en-3-one C8 side chain + FAD => CoA-24-ene-cholest-4-en-3-one C8 side chain + FADH2  (cytosol)

7. ECHA191
   CoA-24-ene-cholest-4-en-3-one C8 side chain + H2O <=> CoA-24-hydroxy-cholest-4-en-3-one C8 side chain  (cytosol)

8. FADB2
   CoA-24-hydroxy-cholest-4-en-3-one C8 side chain + NAD+ => H+ + NADH + CoA-24-one-cholest-4-en-3-one C8 side chain  (cytosol)

9. MNXR76950 (FADE51)
   CoA + CoA-24-one-cholest-4-en-3-one C8 side chain => CoA-cholest-4-en-3-one C5 side chain + Propanoyl-CoA  (cytosol)

10. MNXR87732 (CHOLCOA)
   CoA-cholest-4-en-3-one C5 side chain + FAD => CoA-22-ene-cholest-4-en-3-one C5 side chain + FADH2  (cytosol)

11. ECHA192
   CoA-22-ene-cholest-4-en-3-one C5 side chain + H2O <=> CoA-22-hydroxy-cholest-4-en-3-one C5 side chain  (cytosol)

12. FADB3
   CoA-22-hydroxy-cholest-4-en-3-one C5 side chain + NAD+ => H+ + NADH + CoA-22-one-cholest-4-en-3-one C5 side chain  (cytosol)

13. MNXR22325 (FADE52)
   CoA + CoA-22-one-cholest-4-en-3-one C5 side chain => Acetyl-CoA + CoA-cholest-4-en-3-one C3 side chain  (cytosol)

14. MNXR87738 (FADE282)
   CoA-cholest-4-en-3-one C3 side chain + FAD + H+ => CoA-20-ene-cholest-4-en-3-one C5 side chain + FADH2  (cytosol)

15. ECHA193
   CoA-20-ene-cholest-4-en-3-one C5 side chain + H2O <=> CoA-20-hydroxy-cholest-4-en-3-one C5 side chain  (cytosol)

16. MNXR76960 (PRCOA1)
   CoA-20-hydroxy-cholest-4-en-3-one C5 side chain => Androst-4-ene-3,17-dione + 4 H+ + Propanoyl-CoA  (cytosol)

17. MNXR85993 (KSTD)
   Androst-4-ene-3,17-dione + NAD+ => Androsta-1,4-diene-3,17-dione + H+ + NADH  (cytosol)

18. R09860 (KSH)
   Androsta-1,4-diene-3,17-dione + H+ + NADH + O2 => 9alpha-Hydroxyandrosta-1,4-diene-3,17-dione + H2O + NAD+  (cytosol)

19. MNXR19078 (3HSA)
   9alpha-Hydroxyandrosta-1,4-diene-3,17-dione => Secophenol  (cytosol)

20. MNXR75761 (HSA)
   Secophenol + Reduced FMN + O2 => 3,4-Dihydroxy-9,10-secoandrosta-1,3,5(10)-triene-9,17-dione + FMN C17H19N4O9P + H2O  (cytosol)

21. R04597 (HSAC)
   3,4-Dihydroxy-9,10-secoandrosta-1,3,5(10)-triene-9,17-dione + O2 => 9,10-disecoandrosta-1(10),2-dien-4-oate  (cytosol)

22. MNXR76953 (HDAD)
   9,10-disecoandrosta-1(10),2-dien-4-oate + H2O => (2Z,4Z)-2-Hydroxyhexa-2,4-dienoic acid + 3-[(3aS,4S,7aS)-7a-Methyl-1,5-dioxo-octahydro-1H-inden-4-yl]propanoic acid  (cytosol)

23. R09960 (HSAE)
   H2O + (2Z,4Z)-2-Hydroxyhexa-2,4-dienoic acid => 4-Hydroxy-2-oxohexanoic acid + H+  (cytosol)

24. MNXR22341 (FADD3)
   ATP + CoA + 3 H+ + 3-[(3aS,4S,7aS)-7a-Methyl-1,5-dioxo-octahydro-1H-inden-4-yl]propanoic acid => AMP + 3-[(3aS,4S,7aS)-7a-Methyl-1,5-dioxo-octahydro-1H-inden-4-yl]propanoyl-CoA; + Diphosphate  (cytosol)
   Genes: k141_104_123

25. HIPB
   H+ + 3-[(3aS,4S,7aS)-7a-Methyl-1,5-dioxo-octahydro-1H-inden-4-yl]propanoyl-CoA; + NADH => 5-hydroxy-3-[(3aS,4S,5R,7aS)-7a-methyl-1,5-dioxo-octahydro-1H-inden-4-yl]propanoyl-CoA + NAD+  (cytosol)

26. MNXR87739 (FADE30)
   5-hydroxy-3-[(3aS,4S,5R,7aS)-7a-methyl-1,5-dioxo-octahydro-1H-inden-4-yl]propanoyl-CoA + FAD => FADH2 + (2E)-3-[(3aS,4S,5R,7aS)-5-hydroxy-7a-methyl-1-oxo-octahydro-1H-inden-4-yl]prop-2-enoyl-CoA  (cytosol)

27. MNXR84970 (ECHA20)
   H2O + (2E)-3-[(3aS,4S,5R,7aS)-5-hydroxy-7a-methyl-1-oxo-octahydro-1H-inden-4-yl]prop-2-enoyl-CoA => 3-[(3aS,4S,5R,7aS)-5-hydroxy-7a-methyl-1-oxo-octahydro-1H-inden-4-yl]-3-hydroxypropanoyl-CoA  (cytosol)

28. MNXR22345 (CHCD)
   3-[(3aS,4S,5R,7aS)-5-hydroxy-7a-methyl-1-oxo-octahydro-1H-inden-4-yl]-3-hydroxypropanoyl-CoA + NAD+ => H+ + 3-[(3aS,4S,5R,7aS)-5-hydroxy-7a-methyl-1-oxo-octahydro-1H-inden-4-yl]-3-oxopropanoyl-CoA + NADH  (cytosol)

29. HIAA
   H2O + 3-[(3aS,4S,5R,7aS)-5-hydroxy-7a-methyl-1-oxo-octahydro-1H-inden-4-yl]-3-oxopropanoyl-CoA => Acetyl-CoA + 3-[(3aS,4S,5R,7aS)-5-hydroxy-7a-methyl-1-oxo-octahydro-1H-indene-4-carboxylate  (cytosol)

Genes: k141_119_24, k141_104_123